# Metabolic pathways - Haemophilus influenzae R2866 (nontypeable) (part 1 of 5)
KEGG pathway hiz01100
Organism: Haemophilus influenzae R2866 (nontypeable) (Prokaryotes > Bacteria > other Gammaproteobacteria > Haemophilus)
Genes are placed on KEGG's reference pathway by orthology. The organism may not use every step.
Class: Pathway map

[Fatty acid biosynthesis, elongation (module M00083, complete in this genome)]
1. Acetyl-[acyl-carrier protein] + Malonyl-[acyl-carrier protein] <=> Acetoacetyl-[acp]. Acetyl-[acyl-carrier protein] + Malonyl-[acyl-carrier protein] <=> Acetoacetyl-[acp] + CO2 + Acyl-carrier protein (R04355, EC 2.3.1.41). Catalysed by 3-oxoacyl-[acyl-carrier-protein] synthase I: fabB (R2866_1068).
2. Acetoacetyl-[acp] <=> (3R)-3-Hydroxybutanoyl-[acyl-carrier protein]. (3R)-3-Hydroxybutanoyl-[acyl-carrier protein] + NADP+ <=> Acetoacetyl-[acp] + NADPH + H+ (R04533, EC 1.1.1.100). Catalysed by 3-oxoacyl-[acyl-carrier protein] reductase: fabG (R2866_0432).
3. (3R)-3-Hydroxybutanoyl-[acyl-carrier protein] <=> But-2-enoyl-[acyl-carrier protein]. (3R)-3-Hydroxybutanoyl-[acyl-carrier protein] <=> But-2-enoyl-[acyl-carrier protein] + H2O (R04428, EC 4.2.1.59). Catalysed by 3-hydroxyacyl-[acyl-carrier protein] dehydratase / trans-2-decenoyl-[acyl-carrier protein] isomerase: fabA (R2866_0916); 3-hydroxyacyl-[acyl-carrier-protein] dehydratase: fabZ (R2866_1339).
4. But-2-enoyl-[acyl-carrier protein] <=> Butyryl-[acp]. Butyryl-[acp] + NAD+ <=> But-2-enoyl-[acyl-carrier protein] + NADH + H+ (R04429, EC 1.3.1.9). Catalysed by enoyl-[acyl-carrier protein] reductase I: fabI (R2866_0723). Alternatively: Butyryl-[acp] + NADP+ <=> But-2-enoyl-[acyl-carrier protein] + NADPH + H+ (R04430, EC 1.3.1.10). Catalysed by enoyl-[acyl-carrier protein] reductase I: fabI.
5. Butyryl-[acp] + Malonyl-[acyl-carrier protein] <=> 3-Oxohexanoyl-[acp]. Butyryl-[acp] + Malonyl-[acyl-carrier protein] <=> 3-Oxohexanoyl-[acp] + CO2 + Acyl-carrier protein (R04952, EC 2.3.1.41). Catalysed by 3-oxoacyl-[acyl-carrier-protein] synthase I: fabB.
6. 3-Oxohexanoyl-[acp] <=> (3R)-3-Hydroxyhexanoyl-[acyl-carrier protein]. (3R)-3-Hydroxyhexanoyl-[acyl-carrier protein] + NADP+ <=> 3-Oxohexanoyl-[acp] + NADPH + H+ (R04953, EC 1.1.1.100). Catalysed by 3-oxoacyl-[acyl-carrier protein] reductase: fabG.
7. (3R)-3-Hydroxyhexanoyl-[acyl-carrier protein] <=> trans-Hex-2-enoyl-[acp]. (3R)-3-Hydroxyhexanoyl-[acyl-carrier protein] <=> trans-Hex-2-enoyl-[acp] + H2O (R04954, EC 4.2.1.59). Catalysed by 3-hydroxyacyl-[acyl-carrier protein] dehydratase / trans-2-decenoyl-[acyl-carrier protein] isomerase: fabA; 3-hydroxyacyl-[acyl-carrier-protein] dehydratase: fabZ.
8. trans-Hex-2-enoyl-[acp] <=> Hexanoyl-[acp]. Hexanoyl-[acp] + NAD+ <=> trans-Hex-2-enoyl-[acp] + NADH + H+ (R04955, EC 1.3.1.9). Catalysed by enoyl-[acyl-carrier protein] reductase I: fabI. Alternatively: Hexanoyl-[acp] + NADP+ <=> trans-Hex-2-enoyl-[acp] + NADPH + H+ (R04956, EC 1.3.1.10). Catalysed by enoyl-[acyl-carrier protein] reductase I: fabI.
9. Hexanoyl-[acp] + Malonyl-[acyl-carrier protein] <=> 3-Oxooctanoyl-[acp]. Hexanoyl-[acp] + Malonyl-[acyl-carrier protein] <=> 3-Oxooctanoyl-[acp] + CO2 + Acyl-carrier protein (R04957, EC 2.3.1.41). Catalysed by 3-oxoacyl-[acyl-carrier-protein] synthase I: fabB.
10. 3-Oxooctanoyl-[acp] <=> (3R)-3-Hydroxyoctanoyl-[acyl-carrier protein]. (3R)-3-Hydroxyoctanoyl-[acyl-carrier protein] + NADP+ <=> 3-Oxooctanoyl-[acp] + NADPH + H+ (R04536, EC 1.1.1.100). Catalysed by 3-oxoacyl-[acyl-carrier protein] reductase: fabG.
11. (3R)-3-Hydroxyoctanoyl-[acyl-carrier protein] <=> trans-Oct-2-enoyl-[acp]. (3R)-3-Hydroxyoctanoyl-[acyl-carrier protein] <=> trans-Oct-2-enoyl-[acp] + H2O (R04537, EC 4.2.1.59). Catalysed by 3-hydroxyacyl-[acyl-carrier protein] dehydratase / trans-2-decenoyl-[acyl-carrier protein] isomerase: fabA; 3-hydroxyacyl-[acyl-carrier-protein] dehydratase: fabZ.
12. trans-Oct-2-enoyl-[acp] <=> Octanoyl-[acp]. Octanoyl-[acp] + NAD+ <=> trans-Oct-2-enoyl-[acp] + NADH + H+ (R04958, EC 1.3.1.9). Catalysed by enoyl-[acyl-carrier protein] reductase I: fabI. Alternatively: Octanoyl-[acp] + NADP+ <=> trans-Oct-2-enoyl-[acp] + NADPH + H+ (R04959, EC 1.3.1.10). Catalysed by enoyl-[acyl-carrier protein] reductase I: fabI.
13. Octanoyl-[acp] + Malonyl-[acyl-carrier protein] <=> 3-Oxodecanoyl-[acp]. Octanoyl-[acp] + Malonyl-[acyl-carrier protein] <=> 3-Oxodecanoyl-[acp] + CO2 + Acyl-carrier protein (R04960, EC 2.3.1.41). Catalysed by 3-oxoacyl-[acyl-carrier-protein] synthase I: fabB.
14. 3-Oxodecanoyl-[acp] <=> (3R)-3-Hydroxydecanoyl-[acyl-carrier protein]. (3R)-3-Hydroxydecanoyl-[acyl-carrier protein] + NADP+ <=> 3-Oxodecanoyl-[acp] + NADPH (R04534, EC 1.1.1.100). Catalysed by 3-oxoacyl-[acyl-carrier protein] reductase: fabG.
15. (3R)-3-Hydroxydecanoyl-[acyl-carrier protein] <=> trans-Dec-2-enoyl-[acp]. (3R)-3-Hydroxydecanoyl-[acyl-carrier protein] <=> trans-Dec-2-enoyl-[acp] + H2O (R04535, EC 4.2.1.59). Catalysed by 3-hydroxyacyl-[acyl-carrier protein] dehydratase / trans-2-decenoyl-[acyl-carrier protein] isomerase: fabA; 3-hydroxyacyl-[acyl-carrier-protein] dehydratase: fabZ.
16. trans-Dec-2-enoyl-[acp] <=> Decanoyl-[acp]. Decanoyl-[acp] + NAD+ <=> trans-Dec-2-enoyl-[acp] + NADH + H+ (R04961, EC 1.3.1.9). Catalysed by enoyl-[acyl-carrier protein] reductase I: fabI. Alternatively: Decanoyl-[acp] + NADP+ <=> trans-Dec-2-enoyl-[acp] + NADPH + H+ (R04962, EC 1.3.1.10). Catalysed by enoyl-[acyl-carrier protein] reductase I: fabI.
17. Decanoyl-[acp] + Malonyl-[acyl-carrier protein] <=> 3-Oxododecanoyl-[acp]. Decanoyl-[acp] + Malonyl-[acyl-carrier protein] <=> 3-Oxododecanoyl-[acp] + CO2 + Acyl-carrier protein (R04963, EC 2.3.1.41). Catalysed by 3-oxoacyl-[acyl-carrier-protein] synthase I: fabB.
18. 3-Oxododecanoyl-[acp] <=> (3R)-3-Hydroxydodecanoyl-[acyl-carrier protein]. (3R)-3-Hydroxydodecanoyl-[acyl-carrier protein] + NADP+ <=> 3-Oxododecanoyl-[acp] + NADPH + H+ (R04964, EC 1.1.1.100). Catalysed by 3-oxoacyl-[acyl-carrier protein] reductase: fabG.
19. (3R)-3-Hydroxydodecanoyl-[acyl-carrier protein] <=> trans-Dodec-2-enoyl-[acp]. (3R)-3-Hydroxydodecanoyl-[acyl-carrier protein] <=> trans-Dodec-2-enoyl-[acp] + H2O (R04965, EC 4.2.1.59). Catalysed by 3-hydroxyacyl-[acyl-carrier protein] dehydratase / trans-2-decenoyl-[acyl-carrier protein] isomerase: fabA; 3-hydroxyacyl-[acyl-carrier-protein] dehydratase: fabZ.
20. trans-Dodec-2-enoyl-[acp] <=> Dodecanoyl-[acyl-carrier protein]. Dodecanoyl-[acyl-carrier protein] + NAD+ <=> trans-Dodec-2-enoyl-[acp] + NADH + H+ (R04724, EC 1.3.1.9). Catalysed by enoyl-[acyl-carrier protein] reductase I: fabI. Alternatively: Dodecanoyl-[acyl-carrier protein] + NADP+ <=> trans-Dodec-2-enoyl-[acp] + NADPH + H+ (R04725, EC 1.3.1.10). Catalysed by enoyl-[acyl-carrier protein] reductase I: fabI.
21. Dodecanoyl-[acyl-carrier protein] + Malonyl-[acyl-carrier protein] <=> 3-Oxotetradecanoyl-[acp]. Dodecanoyl-[acyl-carrier protein] + Malonyl-[acyl-carrier protein] <=> 3-Oxotetradecanoyl-[acp] + CO2 + Acyl-carrier protein (R04726, EC 2.3.1.41). Catalysed by 3-oxoacyl-[acyl-carrier-protein] synthase I: fabB.
22. 3-Oxotetradecanoyl-[acp] <=> (3R)-3-Hydroxytetradecanoyl-[acyl-carrier protein]. (3R)-3-Hydroxytetradecanoyl-[acyl-carrier protein] + NADP+ <=> 3-Oxotetradecanoyl-[acp] + NADPH + H+ (R04566, EC 1.1.1.100). Catalysed by 3-oxoacyl-[acyl-carrier protein] reductase: fabG.
23. (3R)-3-Hydroxytetradecanoyl-[acyl-carrier protein] <=> trans-Tetradec-2-enoyl-[acp]. (3R)-3-Hydroxytetradecanoyl-[acyl-carrier protein] <=> trans-Tetradec-2-enoyl-[acp] + H2O (R04568, EC 4.2.1.59). Catalysed by 3-hydroxyacyl-[acyl-carrier protein] dehydratase / trans-2-decenoyl-[acyl-carrier protein] isomerase: fabA; 3-hydroxyacyl-[acyl-carrier-protein] dehydratase: fabZ.
24. trans-Tetradec-2-enoyl-[acp] <=> Tetradecanoyl-[acp]. Tetradecanoyl-[acp] + NAD+ <=> trans-Tetradec-2-enoyl-[acp] + NADH + H+ (R04966, EC 1.3.1.9). Catalysed by enoyl-[acyl-carrier protein] reductase I: fabI. Alternatively: Tetradecanoyl-[acp] + NADP+ <=> trans-Tetradec-2-enoyl-[acp] + NADPH + H+ (R04967, EC 1.3.1.10). Catalysed by enoyl-[acyl-carrier protein] reductase I: fabI.
25. Tetradecanoyl-[acp] + Malonyl-[acyl-carrier protein] <=> 3-Oxohexadecanoyl-[acp]. Tetradecanoyl-[acp] + Malonyl-[acyl-carrier protein] <=> 3-Oxohexadecanoyl-[acp] + CO2 + Acyl-carrier protein (R04968, EC 2.3.1.41). Catalysed by 3-oxoacyl-[acyl-carrier-protein] synthase I: fabB.
26. 3-Oxohexadecanoyl-[acp] <=> (3R)-3-Hydroxypalmitoyl-[acyl-carrier protein]. (3R)-3-Hydroxypalmitoyl-[acyl-carrier protein] + NADP+ <=> 3-Oxohexadecanoyl-[acp] + NADPH + H+ (R04543, EC 1.1.1.100). Catalysed by 3-oxoacyl-[acyl-carrier protein] reductase: fabG.
27. (3R)-3-Hydroxypalmitoyl-[acyl-carrier protein] <=> trans-Hexadec-2-enoyl-[acp]. (3R)-3-Hydroxypalmitoyl-[acyl-carrier protein] <=> trans-Hexadec-2-enoyl-[acp] + H2O (R04544, EC 4.2.1.59). Catalysed by 3-hydroxyacyl-[acyl-carrier protein] dehydratase / trans-2-decenoyl-[acyl-carrier protein] isomerase: fabA; 3-hydroxyacyl-[acyl-carrier-protein] dehydratase: fabZ.
28. trans-Hexadec-2-enoyl-[acp] <=> Hexadecanoyl-[acp]. Hexadecanoyl-[acp] + NAD+ <=> trans-Hexadec-2-enoyl-[acp] + NADH + H+ (R04969, EC 1.3.1.9). Catalysed by enoyl-[acyl-carrier protein] reductase I: fabI. Alternatively: Hexadecanoyl-[acp] + NADP+ <=> trans-Hexadec-2-enoyl-[acp] + NADPH + H+ (R04970, EC 1.3.1.10). Catalysed by enoyl-[acyl-carrier protein] reductase I: fabI.

[Tetrahydrofolate biosynthesis, GTP => THF (module M00126, complete in this genome)]
1. GTP <=> Formamidopyrimidine nucleoside triphosphate. GTP + H2O <=> Formamidopyrimidine nucleoside triphosphate (R00428, EC 3.5.4.16). Catalysed by GTP cyclohydrolase IA: folE (R2866_0941).
2. Formamidopyrimidine nucleoside triphosphate <=> 2,5-Diaminopyrimidine nucleoside triphosphate. Formamidopyrimidine nucleoside triphosphate + H2O <=> 2,5-Diaminopyrimidine nucleoside triphosphate + Formate (R05046, EC 3.5.4.16). Catalysed by GTP cyclohydrolase IA: folE.
3. 2,5-Diaminopyrimidine nucleoside triphosphate <=> 2,5-Diamino-6-(5'-triphosphoryl-3',4'-trihydroxy-2'-oxopentyl)-amino-4-oxopyrimidine (R05048, EC 3.5.4.16). Catalysed by GTP cyclohydrolase IA: folE.
4. 2,5-Diamino-6-(5'-triphosphoryl-3',4'-trihydroxy-2'-oxopentyl)-amino-4-oxopyrimidine <=> 7,8-Dihydroneopterin 3'-triphosphate. 7,8-Dihydroneopterin 3'-triphosphate + H2O <=> 2,5-Diamino-6-(5'-triphosphoryl-3',4'-trihydroxy-2'-oxopentyl)-amino-4-oxopyrimidine (R04639, EC 3.5.4.16). Catalysed by GTP cyclohydrolase IA: folE.
5. 7,8-Dihydroneopterin 3'-triphosphate <=> Dihydroneopterin phosphate. 7,8-Dihydroneopterin 3'-triphosphate + H2O <=> Dihydroneopterin phosphate + Diphosphate (R04638, EC 3.6.1.67). Catalysed by dihydroneopterin triphosphate diphosphatase: ntpA (R2866_0256).
6. Dihydroneopterin phosphate <=> 7,8-Dihydroneopterin. Reaction R04621. No gene is listed for this step.
7. 7,8-Dihydroneopterin <=> 6-(Hydroxymethyl)-7,8-dihydropterin. 7,8-Dihydroneopterin <=> Glycolaldehyde + 6-(Hydroxymethyl)-7,8-dihydropterin (R03504, EC 4.1.2.25). Catalysed by 7,8-dihydroneopterin aldolase/epimerase/oxygenase: folB (R2866_0319).
8. 6-(Hydroxymethyl)-7,8-dihydropterin <=> 6-Hydroxymethyl-7,8-dihydropterin diphosphate. ATP + 6-(Hydroxymethyl)-7,8-dihydropterin <=> AMP + 6-Hydroxymethyl-7,8-dihydropterin diphosphate (R03503, EC 2.7.6.3). Catalysed by 2-amino-4-hydroxy-6-hydroxymethyldihydropteridine diphosphokinase: folK (R2866_0640).
9. From the product of step 7: 6-(Hydroxymethyl)-7,8-dihydropterin <=> Dihydropteroate. 6-(Hydroxymethyl)-7,8-dihydropterin + 4-Aminobenzoate <=> Dihydropteroate + H2O (R03066, EC 2.5.1.15). Catalysed by dihydropteroate synthase: folP (R2866_0925).
10. From the product of step 8: 6-Hydroxymethyl-7,8-dihydropterin diphosphate <=> Dihydropteroate. 6-Hydroxymethyl-7,8-dihydropterin diphosphate + 4-Aminobenzoate <=> Diphosphate + Dihydropteroate (R03067, EC 2.5.1.15). Catalysed by dihydropteroate synthase: folP.
11. Dihydropteroate <=> Dihydrofolate. ATP + Dihydropteroate + L-Glutamate <=> ADP + Orthophosphate + Dihydrofolate (R02237, EC 6.3.2.12, 6.3.2.17). Catalysed by dihydrofolate synthase / folylpolyglutamate synthase: folC (R2866_0848).
12. Dihydrofolate <=> Tetrahydrofolate. Tetrahydrofolate + NAD+ <=> Dihydrofolate + NADH + H+ (R00936, EC 1.5.1.3). Catalysed by dihydrofolate reductase: folA (R2866_1483). Alternatively: Tetrahydrofolate + NADP+ <=> Dihydrofolate + NADPH + H+ (R00939, EC 1.5.1.3). Catalysed by dihydrofolate reductase: folA.

[Pentose phosphate pathway (Pentose phosphate cycle) (module M00004, complete in this genome)]
1. beta-D-Glucose 6-phosphate <=> D-Glucono-1,5-lactone 6-phosphate. beta-D-Glucose 6-phosphate + NADP+ <=> D-Glucono-1,5-lactone 6-phosphate + NADPH + H+ (R02736, EC 1.1.1.363, 1.1.1.49). Catalysed by glucose-6-phosphate 1-dehydrogenase: zwf (R2866_0026). Alternatively: beta-D-Glucose 6-phosphate + NAD+ <=> D-Glucono-1,5-lactone 6-phosphate + NADH + H+ (R10907, EC 1.1.1.363). Catalysed by glucose-6-phosphate 1-dehydrogenase: zwf.
2. D-Glucono-1,5-lactone 6-phosphate <=> 6-Phospho-D-gluconate. D-Glucono-1,5-lactone 6-phosphate + H2O <=> 6-Phospho-D-gluconate (R02035, EC 3.1.1.31). Catalysed by 6-phosphogluconolactonase: pgl (R2866_0027).
3. 6-Phospho-D-gluconate <=> D-Ribulose 5-phosphate. 6-Phospho-D-gluconate + NADP+ <=> D-Ribulose 5-phosphate + CO2 + NADPH + H+ (R01528, EC 1.1.1.44). Catalysed by 6-phosphogluconate dehydrogenase: gnd (R2866_0030). Alternatively: 6-Phospho-D-gluconate + NAD+ <=> D-Ribulose 5-phosphate + CO2 + NADH + H+ (R10221, EC 1.1.1.343). Catalysed by 6-phosphogluconate dehydrogenase: gnd.
4. D-Ribulose 5-phosphate <=> D-Xylulose 5-phosphate (R01529, EC 5.1.3.1). Catalysed by ribulose-phosphate 3-epimerase: rpe (R2866_0018).
5. From the product of step 3: D-Ribulose 5-phosphate <=> D-Ribose 5-phosphate. D-Ribose 5-phosphate <=> D-Ribulose 5-phosphate (R01056, EC 5.3.1.6). Catalysed by ribose 5-phosphate isomerase A: rpiA (R2866_0109).
6. D-Ribose 5-phosphate + D-Xylulose 5-phosphate <=> Sedoheptulose 7-phosphate + D-Glyceraldehyde 3-phosphate. Sedoheptulose 7-phosphate + D-Glyceraldehyde 3-phosphate <=> D-Ribose 5-phosphate + D-Xylulose 5-phosphate (R01641, EC 2.2.1.1). Catalysed by transketolase: tktA (R2866_1364).
7. Sedoheptulose 7-phosphate + D-Glyceraldehyde 3-phosphate <=> D-Erythrose 4-phosphate + D-Fructose 6-phosphate (R08575, EC 2.2.1.2). Catalysed by transaldolase: talB (R2866_1275).
8. D-Erythrose 4-phosphate + D-Xylulose 5-phosphate <=> D-Fructose 6-phosphate + D-Glyceraldehyde 3-phosphate. D-Fructose 6-phosphate + D-Glyceraldehyde 3-phosphate <=> D-Erythrose 4-phosphate + D-Xylulose 5-phosphate (R01067, EC 2.2.1.1). Catalysed by transketolase: tktA.
9. D-Fructose 6-phosphate <=> alpha-D-Glucose 6-phosphate. alpha-D-Glucose 6-phosphate <=> D-Fructose 6-phosphate (R13199, EC 5.3.1.9). Catalysed by glucose-6-phosphate isomerase: pgi (R2866_1111).
10. alpha-D-Glucose 6-phosphate <=> beta-D-Glucose 6-phosphate (R02739, EC 5.1.3.15, 5.3.1.9). Catalysed by glucose-6-phosphate 1-epimerase: R2866_0908; glucose-6-phosphate isomerase: pgi.

[Valine/isoleucine biosynthesis, pyruvate => valine / 2-oxobutanoate => isoleucine (module M00019, complete in this genome)]
1. Pyruvate <=> (S)-2-Acetolactate. (S)-2-Acetolactate + CO2 <=> 2 Pyruvate (R00226, EC 2.2.1.6). Catalysed by acetolactate synthase I/II/III large subunit: ilvI (R2866_1118); acetolactate synthase I/III small subunit: ilvH (R2866_1117).
2. (S)-2-Acetolactate <=> 3-Hydroxy-3-methyl-2-oxobutanoic acid (R05071, EC 1.1.1.86). Catalysed by ketol-acid reductoisomerase: ilvC (R2866_1792).
3. 3-Hydroxy-3-methyl-2-oxobutanoic acid => (R)-2,3-Dihydroxy-3-methylbutanoate. (R)-2,3-Dihydroxy-3-methylbutanoate + NADP+ <=> 3-Hydroxy-3-methyl-2-oxobutanoic acid + NADPH + H+ (R04440, EC 1.1.1.86). Catalysed by ketol-acid reductoisomerase: ilvC.
  Alternative to steps 2-3: (S)-2-Acetolactate => (R)-2,3-Dihydroxy-3-methylbutanoate. (R)-2,3-Dihydroxy-3-methylbutanoate + NADP+ <=> (S)-2-Acetolactate + NADPH + H+ (R04439, EC 1.1.1.86). Catalysed by ketol-acid reductoisomerase: ilvC.
4. (R)-2,3-Dihydroxy-3-methylbutanoate <=> 3-Methyl-2-oxobutanoic acid. (R)-2,3-Dihydroxy-3-methylbutanoate <=> 3-Methyl-2-oxobutanoic acid + H2O (R04441, EC 4.2.1.9). Catalysed by dihydroxy-acid dehydratase: ilvD (R2866_1656).
5. 3-Methyl-2-oxobutanoic acid <=> L-Valine. L-Valine + 2-Oxoglutarate <=> 3-Methyl-2-oxobutanoic acid + L-Glutamate (R01214, EC 2.6.1.42). Catalysed by branched-chain amino acid aminotransferase: ilvE (R2866_1210).
6. New starting compound: 2-Oxobutanoate <=> (S)-2-Aceto-2-hydroxybutanoate. Pyruvate + 2-Oxobutanoate <=> (S)-2-Aceto-2-hydroxybutanoate + CO2 (R08648, EC 2.2.1.6). Catalysed by acetolactate synthase I/II/III large subunit: ilvI; acetolactate synthase I/III small subunit: ilvH.
7. (S)-2-Aceto-2-hydroxybutanoate <=> (R)-3-Hydroxy-3-methyl-2-oxopentanoate (R05069, EC 1.1.1.86). Catalysed by ketol-acid reductoisomerase: ilvC.
8. (R)-3-Hydroxy-3-methyl-2-oxopentanoate => (R)-2,3-Dihydroxy-3-methylpentanoate. (R)-2,3-Dihydroxy-3-methylpentanoate + NADP+ <=> (R)-3-Hydroxy-3-methyl-2-oxopentanoate + NADPH + H+ (R05068, EC 1.1.1.86). Catalysed by ketol-acid reductoisomerase: ilvC.
9. (R)-2,3-Dihydroxy-3-methylpentanoate <=> (S)-3-Methyl-2-oxopentanoic acid. (R)-2,3-Dihydroxy-3-methylpentanoate <=> (S)-3-Methyl-2-oxopentanoic acid + H2O (R05070, EC 4.2.1.9). Catalysed by dihydroxy-acid dehydratase: ilvD.
10. (S)-3-Methyl-2-oxopentanoic acid <=> L-Isoleucine. L-Isoleucine + 2-Oxoglutarate <=> (S)-3-Methyl-2-oxopentanoic acid + L-Glutamate (R02199, EC 2.6.1.42). Catalysed by branched-chain amino acid aminotransferase: ilvE.

[De novo purine biosynthesis, PRPP + glutamine => IMP (module M00048, complete in this genome)]
1. 5-Phospho-alpha-D-ribose 1-diphosphate + L-Glutamine <=> 5-Phosphoribosylamine. 5-Phosphoribosylamine + Diphosphate + L-Glutamate <=> L-Glutamine + 5-Phospho-alpha-D-ribose 1-diphosphate + H2O (R01072, EC 2.4.2.14). Catalysed by amidophosphoribosyltransferase: purF (R2866_1196).
2. 5-Phosphoribosylamine <=> 5'-Phosphoribosylglycinamide. ATP + 5-Phosphoribosylamine + Glycine <=> ADP + Orthophosphate + 5'-Phosphoribosylglycinamide (R04144, EC 6.3.4.13). Catalysed by phosphoribosylamine---glycine ligase: purD (R2866_1494).
3. 5'-Phosphoribosylglycinamide <=> 5'-Phosphoribosyl-N-formylglycinamide. 10-Formyltetrahydrofolate + 5'-Phosphoribosylglycinamide <=> Tetrahydrofolate + 5'-Phosphoribosyl-N-formylglycinamide (R04325, EC 2.1.2.2). Catalysed by phosphoribosylglycinamide formyltransferase 1: purN (R2866_0963).
4. 5'-Phosphoribosyl-N-formylglycinamide <=> 2-(Formamido)-N1-(5'-phosphoribosyl)acetamidine. ATP + 5'-Phosphoribosyl-N-formylglycinamide + L-Glutamine + H2O <=> ADP + Orthophosphate + 2-(Formamido)-N1-(5'-phosphoribosyl)acetamidine + L-Glutamate (R04463, EC 6.3.5.3). Catalysed by phosphoribosylformylglycinamidine synthase: purL (R2866_1644).
5. 2-(Formamido)-N1-(5'-phosphoribosyl)acetamidine <=> Aminoimidazole ribotide. ATP + 2-(Formamido)-N1-(5'-phosphoribosyl)acetamidine <=> ADP + Orthophosphate + Aminoimidazole ribotide (R04208, EC 6.3.3.1). Catalysed by phosphoribosylformylglycinamidine cyclo-ligase: purM (R2866_0962).
6. Aminoimidazole ribotide <=> 5-Carboxyamino-1-(5-phospho-D-ribosyl)imidazole. ATP + Aminoimidazole ribotide + HCO3- <=> ADP + Orthophosphate + 5-Carboxyamino-1-(5-phospho-D-ribosyl)imidazole (R07404, EC 6.3.4.18). Catalysed by 5-(carboxyamino)imidazole ribonucleotide synthase: purK (R2866_1153).
7. 5-Carboxyamino-1-(5-phospho-D-ribosyl)imidazole <=> 1-(5-Phospho-D-ribosyl)-5-amino-4-imidazolecarboxylate (R07405, EC 5.4.99.18). Catalysed by 5-(carboxyamino)imidazole ribonucleotide mutase: purE (R2866_1152).
8. 1-(5-Phospho-D-ribosyl)-5-amino-4-imidazolecarboxylate <=> 1-(5'-Phosphoribosyl)-5-amino-4-(N-succinocarboxamide)-imidazole. ATP + 1-(5-Phospho-D-ribosyl)-5-amino-4-imidazolecarboxylate + L-Aspartate <=> ADP + Orthophosphate + 1-(5'-Phosphoribosyl)-5-amino-4-(N-succinocarboxamide)-imidazole (R04591, EC 6.3.2.6). Catalysed by phosphoribosylaminoimidazole-succinocarboxamide synthase: purC (R2866_0731).
9. 1-(5'-Phosphoribosyl)-5-amino-4-(N-succinocarboxamide)-imidazole <=> 1-(5'-Phosphoribosyl)-5-amino-4-imidazolecarboxamide. 1-(5'-Phosphoribosyl)-5-amino-4-(N-succinocarboxamide)-imidazole <=> Fumarate + 1-(5'-Phosphoribosyl)-5-amino-4-imidazolecarboxamide (R04559, EC 4.3.2.2). Catalysed by adenylosuccinate lyase: purB (R2866_1844).
10. 1-(5'-Phosphoribosyl)-5-amino-4-imidazolecarboxamide <=> 1-(5'-Phosphoribosyl)-5-formamido-4-imidazolecarboxamide. 10-Formyltetrahydrofolate + 1-(5'-Phosphoribosyl)-5-amino-4-imidazolecarboxamide <=> Tetrahydrofolate + 1-(5'-Phosphoribosyl)-5-formamido-4-imidazolecarboxamide (R04560, EC 2.1.2.3). Catalysed by phosphoribosylaminoimidazolecarboxamide formyltransferase / IMP cyclohydrolase: purH (R2866_1495).
11. 1-(5'-Phosphoribosyl)-5-formamido-4-imidazolecarboxamide <=> IMP. IMP + H2O <=> 1-(5'-Phosphoribosyl)-5-formamido-4-imidazolecarboxamide (R01127, EC 3.5.4.10). Catalysed by phosphoribosylaminoimidazolecarboxamide formyltransferase / IMP cyclohydrolase: purH.

[Histidine biosynthesis, PRPP => histidine (module M00026, complete in this genome)]
1. 5-Phospho-alpha-D-ribose 1-diphosphate <=> 1-(5-Phospho-D-ribosyl)-ATP. 1-(5-Phospho-D-ribosyl)-ATP + Diphosphate <=> ATP + 5-Phospho-alpha-D-ribose 1-diphosphate (R01071, EC 2.4.2.17). Catalysed by ATP phosphoribosyltransferase: hisG (R2866_0105).
2. 1-(5-Phospho-D-ribosyl)-ATP <=> Phosphoribosyl-AMP. 1-(5-Phospho-D-ribosyl)-ATP + H2O <=> Phosphoribosyl-AMP + Diphosphate (R04035, EC 3.6.1.31). Catalysed by phosphoribosyl-AMP cyclohydrolase / phosphoribosyl-ATP pyrophosphohydrolase: hisIE (R2866_0098).
3. Phosphoribosyl-AMP <=> 5-(5-Phospho-D-ribosylaminoformimino)-1-(5-phosphoribosyl)-imidazole-4-carboxamide. Phosphoribosyl-AMP + H2O <=> 5-(5-Phospho-D-ribosylaminoformimino)-1-(5-phosphoribosyl)-imidazole-4-carboxamide (R04037, EC 3.5.4.19). Catalysed by phosphoribosyl-AMP cyclohydrolase / phosphoribosyl-ATP pyrophosphohydrolase: hisIE.
4. 5-(5-Phospho-D-ribosylaminoformimino)-1-(5-phosphoribosyl)-imidazole-4-carboxamide <=> N-(5'-Phospho-D-1'-ribulosylformimino)-5-amino-1-(5''-phospho-D-ribosyl)-4-imidazolecarboxamide (R04640, EC 5.3.1.16). Catalysed by phosphoribosylformimino-5-aminoimidazole carboxamide ribotide isomerase: hisA (R2866_0100).
5. N-(5'-Phospho-D-1'-ribulosylformimino)-5-amino-1-(5''-phospho-D-ribosyl)-4-imidazolecarboxamide <=> D-erythro-1-(Imidazol-4-yl)glycerol 3-phosphate. N-(5'-Phospho-D-1'-ribulosylformimino)-5-amino-1-(5''-phospho-D-ribosyl)-4-imidazolecarboxamide + L-Glutamine <=> D-erythro-1-(Imidazol-4-yl)glycerol 3-phosphate + 1-(5'-Phosphoribosyl)-5-amino-4-imidazolecarboxamide + L-Glutamate (R04558, EC 4.3.2.10). Catalysed by imidazole glycerol-phosphate synthase subunit HisF: hisF (R2866_0099); imidazole glycerol-phosphate synthase subunit HisH: hisH (R2866_0101).
6. D-erythro-1-(Imidazol-4-yl)glycerol 3-phosphate <=> 3-(Imidazol-4-yl)-2-oxopropyl phosphate. D-erythro-1-(Imidazol-4-yl)glycerol 3-phosphate <=> 3-(Imidazol-4-yl)-2-oxopropyl phosphate + H2O (R03457, EC 4.2.1.19). Catalysed by imidazoleglycerol-phosphate dehydratase / histidinol-phosphatase: hisB (R2866_0102).
7. 3-(Imidazol-4-yl)-2-oxopropyl phosphate <=> L-Histidinol phosphate. L-Histidinol phosphate + 2-Oxoglutarate <=> 3-(Imidazol-4-yl)-2-oxopropyl phosphate + L-Glutamate (R03243, EC 2.6.1.9). Catalysed by histidinol-phosphate aminotransferase: hisC (R2866_0103), hisC2 (R2866_1235).
8. L-Histidinol phosphate <=> L-Histidinol. L-Histidinol phosphate + H2O <=> L-Histidinol + Orthophosphate (R03013, EC 3.1.3.15). Catalysed by imidazoleglycerol-phosphate dehydratase / histidinol-phosphatase: hisB.
9. L-Histidinol <=> L-Histidinal. L-Histidinol + NAD+ <=> L-Histidinal + NADH + H+ (R03012, EC 1.1.1.23). Catalysed by histidinol dehydrogenase: hisD (R2866_0104).
10. L-Histidinal <=> L-Histidine. L-Histidinal + H2O + NAD+ <=> L-Histidine + NADH + H+ (R01163, EC 1.1.1.23). Catalysed by histidinol dehydrogenase: hisD.

[KDO2-lipid A biosynthesis, Raetz pathway, LpxL-LpxM type (module M00060, complete in this genome)]
1. UDP-N-acetyl-alpha-D-glucosamine <=> UDP-3-O-(3-hydroxytetradecanoyl)-N-acetylglucosamine. (3R)-3-Hydroxytetradecanoyl-[acyl-carrier protein] + UDP-N-acetyl-alpha-D-glucosamine <=> Acyl-carrier protein + UDP-3-O-(3-hydroxytetradecanoyl)-N-acetylglucosamine (R04567, EC 2.3.1.129). Catalysed by UDP-N-acetylglucosamine acyltransferase: lpxA (R2866_1340).
2. UDP-3-O-(3-hydroxytetradecanoyl)-N-acetylglucosamine <=> UDP-3-O-(3-hydroxytetradecanoyl)-D-glucosamine. UDP-3-O-(3-hydroxytetradecanoyl)-N-acetylglucosamine + H2O <=> UDP-3-O-(3-hydroxytetradecanoyl)-D-glucosamine + Acetate (R04587, EC 3.5.1.108). Catalysed by UDP-3-O-[3-hydroxymyristoyl] N-acetylglucosamine deacetylase: lpxC (R2866_1257).
3. UDP-3-O-(3-hydroxytetradecanoyl)-D-glucosamine <=> UDP-2,3-bis(3-hydroxytetradecanoyl)glucosamine. UDP-3-O-(3-hydroxytetradecanoyl)-D-glucosamine + (3R)-3-Hydroxytetradecanoyl-[acyl-carrier protein] <=> UDP-2,3-bis(3-hydroxytetradecanoyl)glucosamine + Acyl-carrier protein (R04550, EC 2.3.1.191). Catalysed by UDP-3-O-[3-hydroxymyristoyl] glucosamine N-acyltransferase: lpxD (R2866_1468).
4. UDP-2,3-bis(3-hydroxytetradecanoyl)glucosamine <=> Lipid X. UDP-2,3-bis(3-hydroxytetradecanoyl)glucosamine + H2O <=> UMP + Lipid X (R04549, EC 3.6.1.54). Catalysed by UDP-2,3-diacylglucosamine hydrolase: lpxH (R2866_1659).
5. UDP-2,3-bis(3-hydroxytetradecanoyl)glucosamine + Lipid X <=> Lipid A disaccharide. UDP-2,3-bis(3-hydroxytetradecanoyl)glucosamine + Lipid X <=> UDP + Lipid A disaccharide (R04606, EC 2.4.1.182). Catalysed by lipid-A-disaccharide synthase: lpxB (R2866_1341).
6. Lipid A disaccharide <=> 2,3,2'3'-Tetrakis(3-hydroxytetradecanoyl)-D-glucosaminyl-1,6-beta-D-glucosamine 1,4'-bisphosphate. ATP + Lipid A disaccharide <=> ADP + 2,3,2'3'-Tetrakis(3-hydroxytetradecanoyl)-D-glucosaminyl-1,6-beta-D-glucosamine 1,4'-bisphosphate (R04657, EC 2.7.1.130). Catalysed by tetraacyldisaccharide 4'-kinase: lpxK (R2866_0645).
7. 2,3,2'3'-Tetrakis(3-hydroxytetradecanoyl)-D-glucosaminyl-1,6-beta-D-glucosamine 1,4'-bisphosphate <=> 3-Deoxy-D-manno-octulosonyl-lipid IV(A). 2,3,2'3'-Tetrakis(3-hydroxytetradecanoyl)-D-glucosaminyl-1,6-beta-D-glucosamine 1,4'-bisphosphate + CMP-3-deoxy-D-manno-octulosonate <=> 3-Deoxy-D-manno-octulosonyl-lipid IV(A) + CMP (R04658, EC 2.4.99.12). Catalysed by 3-deoxy-D-manno-octulosonic-acid transferase: waaA (R2866_1823).
8. 3-Deoxy-D-manno-octulosonyl-lipid IV(A) <=> KDO2-lipid IVA. 3-Deoxy-D-manno-octulosonyl-lipid IV(A) + CMP-3-deoxy-D-manno-octulosonate <=> KDO2-lipid IVA + CMP (R05074, EC 2.4.99.13). Catalysed by 3-deoxy-D-manno-octulosonic-acid transferase: waaA.
9. KDO2-lipid IVA <=> Lauroyl-KDO2-lipid IV(A). Dodecanoyl-[acyl-carrier protein] + KDO2-lipid IVA <=> Lauroyl-KDO2-lipid IV(A) + Acyl-carrier protein (R05146, EC 2.3.1.241). Catalysed by Kdo2-lipid IVA lauroyltransferase/acyltransferase: htrB (R2866_1062).
10. Lauroyl-KDO2-lipid IV(A) <=> KDO2-lipid A. Tetradecanoyl-[acp] + Lauroyl-KDO2-lipid IV(A) <=> KDO2-lipid A + Acyl-carrier protein (R05075, EC 2.3.1.243). Catalysed by lauroyl-Kdo2-lipid IVA myristoyltransferase: msbB (R2866_0389).

[Pimeloyl-ACP biosynthesis, BioC-BioH pathway, malonyl-ACP => pimeloyl-ACP (module M00572, complete in this genome)]
1. Malonyl-[acyl-carrier protein] <=> Malonyl-[acp] methyl ester. S-Adenosyl-L-methionine + Malonyl-[acyl-carrier protein] <=> S-Adenosyl-L-homocysteine + Malonyl-[acp] methyl ester (R09543, EC 2.1.1.197). Catalysed by malonyl-CoA O-methyltransferase: R2866_1084.
2. Malonyl-[acp] methyl ester <=> 3-Ketoglutaryl-[acp] methyl ester. Malonyl-[acp] methyl ester + Malonyl-[acyl-carrier protein] <=> 3-Ketoglutaryl-[acp] methyl ester + CO2 + Acyl-carrier protein (R10115, EC 2.3.1.41). Catalysed by 3-oxoacyl-[acyl-carrier-protein] synthase I: fabB.
3. 3-Ketoglutaryl-[acp] methyl ester <=> 3-Hydroxyglutaryl-[acp] methyl ester. 3-Ketoglutaryl-[acp] methyl ester + NADPH + H+ <=> 3-Hydroxyglutaryl-[acp] methyl ester + NADP+ (R10116, EC 1.1.1.100). Catalysed by 3-oxoacyl-[acyl-carrier protein] reductase: fabG.
4. 3-Hydroxyglutaryl-[acp] methyl ester <=> Enoylglutaryl-[acp] methyl ester. 3-Hydroxyglutaryl-[acp] methyl ester <=> Enoylglutaryl-[acp] methyl ester + H2O (R10117, EC 4.2.1.59). Catalysed by 3-hydroxyacyl-[acyl-carrier-protein] dehydratase: fabZ.
5. Enoylglutaryl-[acp] methyl ester <=> Glutaryl-[acp] methyl ester. Enoylglutaryl-[acp] methyl ester + NADPH + H+ <=> Glutaryl-[acp] methyl ester + NADP+ (R10118, EC 1.3.1.10). Catalysed by enoyl-[acyl-carrier protein] reductase I: fabI.
6. Glutaryl-[acp] methyl ester <=> 3-Ketopimeloyl-[acp] methyl ester. Glutaryl-[acp] methyl ester + Malonyl-[acyl-carrier protein] <=> 3-Ketopimeloyl-[acp] methyl ester + CO2 + Acyl-carrier protein (R10119, EC 2.3.1.41). Catalysed by 3-oxoacyl-[acyl-carrier-protein] synthase I: fabB.
7. 3-Ketopimeloyl-[acp] methyl ester <=> 3-Hydroxypimeloyl-[acp] methyl ester. 3-Ketopimeloyl-[acp] methyl ester + NADPH + H+ <=> 3-Hydroxypimeloyl-[acp] methyl ester + NADP+ (R10120, EC 1.1.1.100). Catalysed by 3-oxoacyl-[acyl-carrier protein] reductase: fabG.
8. 3-Hydroxypimeloyl-[acp] methyl ester <=> Enoylpimeloyl-[acp] methyl ester. 3-Hydroxypimeloyl-[acp] methyl ester <=> Enoylpimeloyl-[acp] methyl ester + H2O (R10121, EC 4.2.1.59). Catalysed by 3-hydroxyacyl-[acyl-carrier-protein] dehydratase: fabZ.
9. Enoylpimeloyl-[acp] methyl ester <=> Pimeloyl-[acyl-carrier protein] methyl ester. Enoylpimeloyl-[acp] methyl ester + NADPH + H+ <=> Pimeloyl-[acyl-carrier protein] methyl ester + NADP+ (R10122, EC 1.3.1.10). Catalysed by enoyl-[acyl-carrier protein] reductase I: fabI.
10. Pimeloyl-[acyl-carrier protein] methyl ester <=> Pimeloyl-[acyl-carrier protein]. Pimeloyl-[acyl-carrier protein] methyl ester + H2O <=> Pimeloyl-[acyl-carrier protein] + Methanol (R09725, EC 3.1.1.85). Catalysed by pimeloyl-[acyl-carrier protein] methyl ester esterase: R2866_1085.

[Methionine biosynthesis, aspartate => homoserine => methionine (module M00017, complete in this genome)]
1. L-Aspartate <=> 4-Phospho-L-aspartate. ATP + L-Aspartate <=> ADP + 4-Phospho-L-aspartate (R00480, EC 2.7.2.4). Catalysed by bifunctional aspartokinase / homoserine dehydrogenase 1: thrA (R2866_0512).
2. 4-Phospho-L-aspartate <=> L-Aspartate 4-semialdehyde. L-Aspartate 4-semialdehyde + Orthophosphate + NADP+ <=> 4-Phospho-L-aspartate + NADPH + H+ (R02291, EC 1.2.1.11). Catalysed by aspartate-semialdehyde dehydrogenase: asd (R2866_1833).
3. L-Aspartate 4-semialdehyde <=> L-Homoserine. L-Homoserine + NAD+ <=> L-Aspartate 4-semialdehyde + NADH + H+ (R01773, EC 1.1.1.3). Catalysed by bifunctional aspartokinase / homoserine dehydrogenase 1: thrA. Alternatively: L-Homoserine + NADP+ <=> L-Aspartate 4-semialdehyde + NADPH + H+ (R01775, EC 1.1.1.3). Catalysed by bifunctional aspartokinase / homoserine dehydrogenase 1: thrA.
